Organism: Mus musculus
Category: Metabolic
Propagated by homology from PW024004

## Reactions among these elements
1. Dihydroxyacetone phosphate + NADH => Glycerol 3-phosphate + NAD; catalyst: Glycerol-3-phosphate dehydrogenase [NAD(+)], cytoplasmic (Gpd1)
2. Meadoyl-CoA + Glycerol 3-phosphate => Coenzyme A + LysoPA(20:3(5Z,8Z,11Z)/0:0); catalyst: Glycerol-3-phosphate acyltransferase (Gpam)
3. LysoPA(20:3(5Z,8Z,11Z)/0:0) + cis-Vaccenoyl-CoA => Coenzyme A + PA(20:3(5Z,8Z,11Z)/18:1(11Z)); catalyst: 1-Acyl-sn-glycerol-3-phosphate acyltransferase
4. PA(20:3(5Z,8Z,11Z)/18:1(11Z)) + Water => DG(20:3(5Z,8Z,11Z)/18:1(11Z)/0:0) + Phosphate; catalyst: Phosphatidate phosphatase
5. DG(20:3(5Z,8Z,11Z)/18:1(11Z)/0:0) + Meadoyl-CoA => TG(20:3(5Z,8Z,11Z)/18:1(11Z)/20:3(5Z,8Z,11Z)) + Coenzyme A; catalyst: Diacylglycerol O-acyltransferase

## Proteins
Glycerol-3-phosphate dehydrogenase [NAD(+)], cytoplasmic (Gpd1, P13707); Glycerol-3-phosphate dehydrogenase [NAD(+)], cytoplasmic (Gpd1, Q5DTS5); Glycerol-3-phosphate acyltransferase; 1-acyl-sn-glycerol-3-phosphate acyltransferase

## Genes in the diagram
Gpam, Agpat1, Lpin1, Dgat1

## Metabolites
cis-Vaccenoyl-CoA; Coenzyme A; DG(20:3(5Z,8Z,11Z)/18:1(11Z)/0:0); Dihydroxyacetone phosphate; Glycerol 3-phosphate; Hydrogen Ion; LysoPA(20:3(5Z,8Z,11Z)/0:0); Meadoyl-CoA; NAD; NADH; PA(20:3(5Z,8Z,11Z)/18:1(11Z)); Phosphate; TG(20:3(5Z,8Z,11Z)/18:1(11Z)/20:3(5Z,8Z,11Z)); Water

## Summary
A triglyceride (TG, triacylglycerol, TAG, or triacylglyceride) is an ester derived from glycerol and three fatty acids. Triglycerides are the main constituents of body fat in humans and other animals, as well as vegetable fat. They are also present in the blood to enable the bidirectional transference of adipose fat and blood glucose from the liver, and are a major component of human skin oils. (Wikipedia) De novo biosynthesis of triglycerides is also known as the phosphatidic acid pathway, and it is mainly associated with the liver and adipose tissue. All membrane-localized enzymes are coloured dark green in the image. First, dihydroxyacetone phosphate (or glycerone phosphate) from glycolysis is used by the cytosolic enzyme glycerol-3-phosphate dehydrogenase [NAD(+)] to synthesize sn-glycerol 3-phosphate. Second, the mitochondrial outer membrane enzyme glycerol-3-phosphate acyltransferase esterifies an acyl-group to the sn-1 position of sn-glycerol 3-phosphate to form 1-acyl-sn-glycerol 3-phosphate (lysophosphatidic acid or LPA). The next three steps are localized to the endoplasmic reticulum membrane. The enzyme 1-acyl-sn-glycerol-3-phosphate acyltransferase converts LPA into phosphatidic acid (1,2-diacyl-sn-glycerol 3-phosphate) by esterifying an acyl-group to the sn-2 position of the glycerol backbone. Next, magnesium-dependent phosphatidate phosphatase catalyzes the conversion of phosphatidic acid into diacylglycerol. Last, the enzyme diacylglycerol O-acyltransferase synthesizes triacylglycerol from diacylglycerol and a fatty acyl-CoA.

Pathway: De Novo Triacylglycerol Biosynthesis TG(20:3(5Z,8Z,11Z)/18:1(11Z)/20:3(5Z,8Z,11Z)) (PW138226)